One subsystem of SRR9220115.asm1 (Gibbons-Lab/2021_microbiome_course_data), a genome-scale metabolic model of an organism or community that the file does not name: 3 reactions and 2 genes.
The model file names no subsystems; reactions are grouped by the subsystem or pathway that their identifiers have in BiGG, VMH, KEGG or MetaCyc, so a group may be only a fragment of its pathway.

1. Inorganic diphosphatase
   H2O + Diphosphate => 2 Phosphate + H+  (cytosol)
   Genes: k141_213_25

2. Polyphosphate utilization  GDP dependent
   47 GDP + Polyphosphate 50 => 47 GTP + Inorganic triphosphate  (cytosol)
   Genes: k141_96_44

3. Polyphosphate kinase  PolyP synthesis
   47 ATP + Inorganic triphosphate <=> 47 ADP + Polyphosphate 50  (cytosol)
   Genes: k141_96_44

Genes: k141_213_25, k141_96_44

Subsystem: Inorganic polyphosphates metabolism